One subsystem of Path2Models BMID000000141286, a genome-scale metabolic model of Methanococcus maripaludis (strain S2 / LL): 7 reactions and 9 genes.
The model assigns no subsystems; reactions are grouped by the KEGG pathway of their KEGG reaction, so a group may be only a fragment of its pathway. Arrows are two-way because the pipeline did not curate directions.

reaction | equation | compartment | EC | gene rule | PMID
Phenylacetate:CoA ligase | diphosphate(3-) + AMP + phenylacetyl-CoA(4-) ⇌ CoA + ATP + phenylacetate | intracellular | 6.2.1.-, 6.2.1.30 | MMP_RS00905 or MMP_RS01680 or MMP_RS03745 | -
L-Phenylalanine:2-oxoglutarate aminotransferase | 2-oxoglutarate + L-phenylalanine ⇌ keto-phenylpyruvate + L-glutamate | intracellular | 2.6.1.1, 2.6.1.24, 2.6.1.42, 2.6.1.5, 2.6.1.57, 2.6.1.58, 2.6.1.60, 2.6.1.7, 2.6.1.9 | hisC or MMP_RS05545 or MetaCyc_GJ77_418_MONOMER or MetaCyc_GJ77_1566_MONOMER | -
L-phenylalanine:NAD+ oxidoreductase (deaminating) | H2O + NAD(+) + L-phenylalanine ⇌ H(+) + NADH(2-) + NH4(+) + keto-phenylpyruvate | intracellular | 1.4.1.20, 1.4.1.9 | MMP_RS05545 or hisC | -
Phenylethylalcohol:NAD+ oxidoreductase | H(+) + NADH(2-) + phenylacetaldehyde ⇌ 2-phenylethanol + NAD(+) | intracellular | 1.1.1.1, 1.1.1.90 | MetaCyc_GJ77_832_MONOMER | -
acetaldehyde:NAD+ oxidoreductase (CoA-acetylating) | H(+) + NADH(2-) + acetyl-CoA(4-) ⇌ CoA + acetaldehyde + NAD(+) | intracellular | 1.2.1.10 | MetaCyc_GJ77_1460_MONOMER | -
L-Phenylalanine:oxygen oxidoreductase (deaminating) | H2O + dioxygen + L-phenylalanine ⇌ NH4(+) + keto-phenylpyruvate + hydrogen peroxide | intracellular | 1.4.3.2 | MMP_RS05545 or hisC | -
L-phenylalanine:pyruvate aminotransferase | pyruvate + L-phenylalanine ⇌ keto-phenylpyruvate + L-alanine zwitterion | intracellular | 2.6.1.58 | MMP_RS05545 or hisC | -

Genes: MMP_RS00905, MMP_RS01680, MMP_RS03745, hisC, MMP_RS05545, MetaCyc_GJ77_418_MONOMER, MetaCyc_GJ77_1566_MONOMER, MetaCyc_GJ77_832_MONOMER, MetaCyc_GJ77_1460_MONOMER

Subsystem: Phenylalanine metabolism